iSynCJ816.old2 (knicos/synechocystis): Pyrimidine metabolism
Organism: Synechocystis sp. PCC 6803
29 reactions and 25 genes.

reaction | equation | compartment | EC | gene rule | PMID
CBPS: carbamoyl-phosphate synthase (glutamine-hydrolysing) | 2 ATP + L-Glutamine + H2O + HCO3 → 2 ADP + Carbamoyl phosphate + L-Glutamate + 2 H+ + Orthophosphate | cytosol | 6.3.5.5 | sll0370 and sll1498 and slr1616 | -
ASPCT: aspartate carbamoyltransferase | L-Aspartate + Carbamoyl phosphate ⇌ N-Carbamoyl-L-aspartate + H+ + Orthophosphate | cytosol | 2.1.3.2 | slr1476 | -
DHORTS: dihydroorotase | (S)-Dihydroorotate + H2O ⇌ N-Carbamoyl-L-aspartate + H+ | cytosol | 3.5.2.3 | sll1018 or slr0406 | -
DHORD2: dihydroorotate dehydrogenase 2 (fumarate) | (S)-Dihydroorotate + Fumarate → Orotate + Succinate | cytosol | 1.3.98.1 | sll0744 or slr1418 | -
ORPT: orotate phosphoribosyltransferase | Orotidine 5''-phosphate + Diphosphate ⇌ Orotate + 5-Phospho-alpha-D-ribose 1-diphosphate | cytosol | 2.4.2.10 | slr0185 | -
UPPRT: uracil phosphoribosyltransferase | 5-Phospho-alpha-D-ribose 1-diphosphate + Uracil → Diphosphate + UMP | cytosol | 2.4.2.9 | sll0368 or sll1035 | -
UMPK: UMP kinase | ATP + UMP ⇌ ADP + UDP | cytosol | 2.7.4.14 | sll0144 or sll1249 | -
OMPDC: orotidine-5''-phosphate decarboxylase | H+ + Orotidine 5''-phosphate → CO2 + UMP | cytosol | 4.1.1.23 | sll0838 | -
CYTK1: cytidylate kinase (CMP) | ATP + CMP ⇌ ADP + CDP | cytosol | 2.7.4.14 | sll1249 | -
NDPK3: nucleoside-diphosphate kinase (ATP CDP) | ATP + CDP ⇌ ADP + CTP | cytosol | 2.7.4.6 | sll1852 | -
DCTPD2: dCTP deaminase | CTP + H2O → Ammonia + UTP | cytosol | 3.5.4.13 | sll1258 | -
NDPK2: nucleoside-diphosphate kinase (ATP UDP) | ATP + UDP ⇌ ADP + UTP | cytosol | 2.7.4.6 | sll1852 | -
CTPS1: CTP synthase (NH3) | ATP + Ammonia + UTP → ADP + CTP + H+ + Orthophosphate | cytosol | 6.3.4.2 | sll1443 | -
CTPS2: CTP synthase (glutamine) | ATP + L-Glutamine + H2O + UTP → ADP + CTP + L-Glutamate + 2 H+ + Orthophosphate | cytosol | 6.3.4.2 | sll1443 | -
RNDR3: ribonucleoside-diphosphate reductase (CDP) | CDP + Thioredoxin → dCDP + H2O + Thioredoxin disulfide | cytosol | 1.17.4.1 | slr0591 and slr1164 | -
NDPK7: nucleoside-diphosphate kinase (ATP dCDP) | ATP + dCDP ⇌ ADP + dCTP | cytosol | 2.7.4.6 | sll1852 | -
DCTPD: dCTP deaminase | dCTP + H2O → dUTP + Ammonia | cytosol | 3.5.4.13 | sll1258 | -
NDPK6: nucleoside-diphosphate kinase (ATP dUDP) | ATP + dUDP ⇌ ADP + dUTP | cytosol | 2.7.4.6 | sll1852 | -
TRDR: thioredoxin reductase (NADPH) | H+ + NADPH + Thioredoxin disulfide → NADP+ + Thioredoxin | cytosol | 1.8.1.9 | slr0600 | -
RNDR4: ribonucleoside-diphosphate reductase (UDP) | Thioredoxin + UDP → dUDP + H2O + Thioredoxin disulfide | cytosol | 1.17.4.1 | sll1005 | -
URIDK2r: uridylate kinase (dUMP) | ATP + dUMP ⇌ ADP + dUDP | cytosol | 2.7.4.9 | slr0379 | -
TMDS2: thymidylate synthase (NADPH) | dUMP + H+ + 5,10-Methylenetetrahydrofolate + NADPH → dTMP + NADP+ + Tetrahydrofolate | cytosol | 2.1.1.148 | sll1635 | -
DTMPK: dTMP kinase | ATP + dTMP ⇌ ADP + dTDP | cytosol | 2.7.4.9 | slr0379 | -
NDPK4: nucleoside-diphosphate kinase (ATP dTDP) | ATP + dTDP ⇌ ADP + dTTP | cytosol | 2.7.4.6 | sll1852 | -
PYNPa: pyrimidine-nucleoside phosphorylase | Cytidine + Orthophosphate ⇌ Cytosine + alpha-D-Ribose 1-phosphate | cytosol | 2.4.2.2 | slr1397 | -
CSND: Cytosine deaminase | Cytosine + H2O → Ammonia + Uracil | cytosol | 3.5.4.1 | slr1237 | -
PUNP1: purine-nucleoside phosphorylase (Adenosine) | Adenosine + Orthophosphate ⇌ Adenine + alpha-D-Ribose 1-phosphate | cytosol | 2.4.2.1 | - | -
TMDK1: thymidine kinase (ATP thymidine) | ATP + Thymidine → ADP + dTMP + H+ | cytosol | 2.7.1.21 | slr0379 | -
TMDS: thymidylate synthase | dUMP + 5,10-Methylenetetrahydrofolate → Dihydrofolate + dTMP | cytosol | 2.1.1.148 | sll1635 | -